A KEGG organism pathway
Organism: Pectobacterium atrosepticum 21A (Prokaryotes > Bacteria > Enterobacteria > Pectobacterium)
The steps and any description are KEGG's general ones. This genome's genes are matched to them by orthology.

Reaction sequence 1 (genes listed for only part of it):
1. Sulfur-carrier protein => Adenylyl-[sulfur-carrier protein]. Sulfur-carrier protein + ATP <=> Adenylyl-[sulfur-carrier protein] + Diphosphate (R07459, EC 2.7.7.73). Catalysed by sulfur carrier protein ThiS adenylyltransferase: thiF (GZ59_02540).
2. Adenylyl-[sulfur-carrier protein] => Thiocarboxy-[sulfur-carrier protein]. [Enzyme]-S-sulfanylcysteine + Adenylyl-[sulfur-carrier protein] + Reduced acceptor <=> AMP + Thiocarboxy-[sulfur-carrier protein] + [Enzyme]-cysteine + Acceptor (R07461, EC 2.8.1.4). Catalysed by tRNA uracil 4-sulfurtransferase: thiI (GZ59_11620).
3. New starting compound: L-Tyrosine => Iminoglycine. L-Tyrosine + S-Adenosyl-L-methionine + Reduced acceptor <=> Iminoglycine + 4-Cresol + 5'-Deoxyadenosine + L-Methionine + Acceptor (R10246, EC 4.1.99.19). Catalysed by 2-iminoacetate synthase: thiH (GZ59_02510).
4. 1-Deoxy-D-xylulose 5-phosphate + Iminoglycine + Thiocarboxy-[sulfur-carrier protein] => 2-[(2R,5Z)-2-Carboxy-4-methylthiazol-5(2H)-ylidene]ethyl phosphate. 1-Deoxy-D-xylulose 5-phosphate + Iminoglycine + Thiocarboxy-[sulfur-carrier protein] <=> 2-[(2R,5Z)-2-Carboxy-4-methylthiazol-5(2H)-ylidene]ethyl phosphate + Sulfur-carrier protein + 2 H2O (R10247, EC 2.8.1.10). Catalysed by thiazole synthase: thiG (GZ59_02520).
5. 2-[(2R,5Z)-2-Carboxy-4-methylthiazol-5(2H)-ylidene]ethyl phosphate => 2-(2-Carboxy-4-methylthiazol-5-yl)ethyl phosphate. Reaction R09977. No gene is listed for this step.
6. New starting compound: Aminoimidazole ribotide => 4-Amino-2-methyl-5-(phosphooxymethyl)pyrimidine. Aminoimidazole ribotide + S-Adenosyl-L-methionine <=> 4-Amino-2-methyl-5-(phosphooxymethyl)pyrimidine + 5'-Deoxyadenosine + L-Methionine + Formate + CO (R03472, EC 4.1.99.17). Catalysed by phosphomethylpyrimidine synthase: thiC (GZ59_02560).
7. 4-Amino-2-methyl-5-(phosphooxymethyl)pyrimidine => 4-Amino-5-hydroxymethyl-2-methylpyrimidine diphosphate. ATP + 4-Amino-2-methyl-5-(phosphooxymethyl)pyrimidine <=> ADP + 4-Amino-5-hydroxymethyl-2-methylpyrimidine diphosphate (R04509, EC 2.7.4.7). Catalysed by hydroxymethylpyrimidine/phosphomethylpyrimidine kinase: thiD (GZ59_32070).
8. 4-Amino-5-hydroxymethyl-2-methylpyrimidine diphosphate + 2-(2-Carboxy-4-methylthiazol-5-yl)ethyl phosphate => Thiamin monophosphate. 4-Amino-5-hydroxymethyl-2-methylpyrimidine diphosphate + 2-(2-Carboxy-4-methylthiazol-5-yl)ethyl phosphate <=> Thiamin monophosphate + Diphosphate + CO2 (R10712, EC 2.5.1.3). Catalysed by thiamine-phosphate pyrophosphorylase: thiE (GZ59_02550).
9. Thiamin monophosphate => Thiamin diphosphate. ATP + Thiamin monophosphate <=> ADP + Thiamin diphosphate (R00617, EC 2.7.4.16). Catalysed by thiamine-monophosphate kinase: thiL (GZ59_11570).

Reaction sequence 2:
1. 5-(2-Hydroxyethyl)-4-methylthiazole => 4-Methyl-5-(2-phosphooxyethyl)thiazole. ATP + 5-(2-Hydroxyethyl)-4-methylthiazole <=> ADP + 4-Methyl-5-(2-phosphooxyethyl)thiazole (R04448, EC 2.7.1.50). Catalysed by hydroxyethylthiazole kinase: thiM (GZ59_32080).
2. New starting compound: 4-Amino-5-hydroxymethyl-2-methylpyrimidine => 4-Amino-2-methyl-5-(phosphooxymethyl)pyrimidine. ATP + 4-Amino-5-hydroxymethyl-2-methylpyrimidine <=> ADP + 4-Amino-2-methyl-5-(phosphooxymethyl)pyrimidine (R03471, EC 2.7.1.49). Catalysed by hydroxymethylpyrimidine/phosphomethylpyrimidine kinase: thiD.
3. 4-Amino-2-methyl-5-(phosphooxymethyl)pyrimidine => 4-Amino-5-hydroxymethyl-2-methylpyrimidine diphosphate. Reaction R04509 (thiD), as in step 7 of reaction sequence 1.
4. 4-Amino-5-hydroxymethyl-2-methylpyrimidine diphosphate + 4-Methyl-5-(2-phosphooxyethyl)thiazole => Thiamin monophosphate. 4-Amino-5-hydroxymethyl-2-methylpyrimidine diphosphate + 4-Methyl-5-(2-phosphooxyethyl)thiazole <=> Diphosphate + Thiamin monophosphate (R03223, EC 2.5.1.3). Catalysed by thiamine-phosphate pyrophosphorylase: thiE.

Further reactions:
Thiamin monophosphate => Thiamine. Thiamin monophosphate + H2O <=> Thiamine + Orthophosphate (R02135, EC 3.1.3.1, 3.1.3.100). Catalysed by alkaline phosphatase: GZ59_41850; ribosome biogenesis GTPase / thiamine phosphate phosphatase: GZ59_39640.
Thiamin diphosphate => Thiamin monophosphate. Thiamin diphosphate + H2O <=> Thiamin monophosphate + Orthophosphate (R00615, EC 3.6.1.-). Catalysed by ribosome biogenesis GTPase / thiamine phosphate phosphatase: GZ59_39640.
Thiamin diphosphate => Thiamin triphosphate. Thiamin diphosphate + ADP <=> Thiamin triphosphate + AMP (R11319, EC 2.7.4.3). Catalysed by adenylate kinase: adk (GZ59_12100).
Thiamine => Thiamin monophosphate. ATP + Thiamine <=> ADP + Thiamin monophosphate (R02134, EC 2.7.1.89). Catalysed by thiamine kinase: GZ59_27900.
D-Glyceraldehyde 3-phosphate + Pyruvate => 1-Deoxy-D-xylulose 5-phosphate. Pyruvate + D-Glyceraldehyde 3-phosphate <=> 1-Deoxy-D-xylulose 5-phosphate + CO2 (R05636, EC 2.2.1.7). Catalysed by 1-deoxy-D-xylulose-5-phosphate synthase: dxs (GZ59_11590).
[Enzyme]-cysteine + L-Cysteine => [Enzyme]-S-sulfanylcysteine. [Enzyme]-cysteine + L-Cysteine <=> [Enzyme]-S-sulfanylcysteine + L-Alanine (R07460, EC 2.8.1.7). Catalysed by cysteine desulfurase: iscS (GZ59_32520), nifS (GZ59_29490).

The pathway described above: Thiamine metabolism - Pectobacterium atrosepticum 21A
KEGG pathway pato00730
Class: Metabolism > Metabolism of cofactors and vitamins

Modules complete in this genome:
Thiamine biosynthesis, prokaryotes, AIR (+ DXP/tyrosine) => TMP/TPP (M00127)
Thiamine salvage pathway, HMP/HET => TMP (M00899)
